# Cardiolipin Biosynthesis CL(i-12:0/15:0/i-19:0/i-19:0) (SMP0311726)

Organism: Mus musculus
Category: Metabolite Pathway / Metabolic

## Summary
Cardiolipin (CL) is an important component of the inner mitochondrial membrane where it constitutes about 20% of the total lipid composition. It is essential for the optimal function of numerous enzymes that are involved in mitochondrial energy metabolism (Wikipedia). Cardiolipin biosynthesis occurs mainly in the mitochondria, but there also exists an alternative synthesis route for CDP-diacylglycerol that takes place in the endoplasmic reticulum. This second route may supplement this pathway. All membrane-localized enzymes are coloured dark green in the image. First, dihydroxyacetone phosphate (or glycerone phosphate) from glycolysis is used by the cytosolic enzyme glycerol-3-phosphate dehydrogenase [NAD(+)] to synthesize sn-glycerol 3-phosphate. Second, the mitochondrial outer membrane enzyme glycerol-3-phosphate acyltransferase esterifies an acyl-group to the sn-1 position of sn-glycerol 3-phosphate to form 1-acyl-sn-glycerol 3-phosphate (lysophosphatidic acid or LPA). Third, the enzyme 1-acyl-sn-glycerol-3-phosphate acyltransferase converts LPA into phosphatidic acid (PA or 1,2-diacyl-sn-glycerol 3-phosphate) by esterifying an acyl-group to the sn-2 position of the glycerol backbone. PA is then transferred to the inner mitochondrial membrane to continue cardiolipin synthesis. Fourth, magnesium-dependent phosphatidate cytidylyltransferase catalyzes the conversion of PA into CDP-diacylglycerol. Fifth, CDP-diacylglycerol--glycerol-3-phosphate 3-phosphatidyltransferase synthesizes phosphatidylglycerophosphate (PGP). Sixth, phosphatidylglycerophosphatase and protein-tyrosine phosphatase dephosphorylates PGP to form phosphatidylglycerol (PG). Last, cardiolipin synthase catalyzes the synthesis of cardiolipin by transferring a phosphatidyl group from a second CDP-diacylglycerol to PG. It requires a divalent metal cation cofactor.

## References
PMID 3027100, PMID 3755721, PMID 3015943, PMID 1721057, PMID 16682971, PMID 16141072